Path2Models BMID000000141207: Butirosin and neomycin biosynthesis
Organism: Prochlorococcus marinus subsp. pastoris (strain CCMP1986 / MED4)
1 reaction and 1 gene.
The model assigns no subsystems; reactions are grouped by the KEGG pathway of their KEGG reaction, so a group may be only a fragment of its pathway. Arrows are two-way because the pipeline did not curate directions.

1. ATP:D-glucose 6-phosphotransferase, EC 2.7.1.1, 2.7.1.2
   H(+) + beta-D-glucose 6-phosphate(2-) + ADP <=> ATP + D-glucopyranose  (intracellular)
   Genes: PMM0596